One subsystem of AGORA2 Enterococcus faecalis 7330948 5, a genome-scale metabolic model of Enterococcus faecalis 7330948 5, version 2.01: 22 reactions and 16 genes.

- 2 ATP + L-glutamine + H2O + Bicarbonate → 2 ADP + Carbamoyl phosphate + L-glutamate + 2 H+ + phosphate in the cytosol. Carbamoyl-Phosphate Synthase (Glutamine-Hydrolysing) (EC 6.3.5.5), encoded by 1151204.3.605_1.peg or 1151204.3.606_4.peg.
- L-aspartate + Carbamoyl phosphate → N-Carbamoyl-L-aspartate + H+ + phosphate in the cytosol. aspartate carbamoyltransferase (EC 2.1.3.2), encoded by 1151204.3.608_5.peg.
- (S)-dihydroorotate + H2O ⇌ N-Carbamoyl-L-aspartate + H+ in the cytosol. Dihydroorotase (EC 3.5.2.3), encoded by 1151204.3.607_6.peg.
- ATP + L-glutamine + H2O + UTP → ADP + CTP + L-glutamate + 2 H+ + phosphate in the cytosol. CTP Synthase (Glutamine) (EC 6.3.4.2), encoded by 1151204.3.94_19.peg.
- (S)-dihydroorotate + Fumarate → Orotate + Succinate in the cytosol. Fumarate dependent DHORD (EC 1.3.98.1), encoded by 1151204.3.1148_8.peg or 1151204.3.1415_9.peg.
- Orotate + 5-Phospho-alpha-D-ribose 1-diphosphate → Orotidine 5-phosphate + Diphosphate in the cytosol. Orotidine-5-phosphate pyrophosphate phosphoribosyltransferase (EC 2.4.2.10), encoded by 1151204.3.601_13.peg.
- H+ + Orotidine 5-phosphate → CO2 + UMP in the cytosol. Orotidine-5-Phosphate Decarboxylase (EC 4.1.1.23), encoded by 1151204.3.602_14.peg.
- ATP + Uridine → ADP + H+ + UMP in the cytosol. Uridine Kinase (ATP:Uridine) (EC 2.7.1.213, 2.7.1.48), encoded by QA3_RS13035.
- Cytidine + dCTP → CMP + dCDP + H+ in the cytosol. cytidine kinase (dCTP:Cytidine) (EC 2.7.1.48), encoded by QA3_RS13035.
- Cytidine + dUTP → CMP + dUDP + H+ in the cytosol. cytidine kinase (dUTP:Cytidine) (EC 2.7.1.48), encoded by QA3_RS13035.
- Cytidine + dATP → CMP + dADP + H+ in the cytosol. cytidine kinase (dATP:Cytidine) (EC 2.7.1.48), encoded by QA3_RS13035.
- Cytidine + dGTP → CMP + dGDP + H+ in the cytosol. cytidine kinase (dGTP:Cytidine) (EC 2.7.1.48), encoded by QA3_RS13035.
- Cytidine + dTTP → CMP + dTDP + H+ in the cytosol. cytidine kinase (dTTP:Cytidine) (EC 2.7.1.48), encoded by QA3_RS13035.
- GTP + Uridine → GDP + H+ + UMP in the cytosol. uridine kinase (GTP:Uridine) (EC 2.7.1.48), encoded by QA3_RS13035.
- ITP(3-) + Uridine → H+ + IDP(3-) + UMP in the cytosol. uridine kinase (ITP:Uridine) (EC 2.7.1.48), encoded by QA3_RS13035.
- Uridine + UTP → H+ + UDP + UMP in the cytosol. uridine kinase (UTP:Uridine) (EC 2.7.1.48), encoded by QA3_RS13035.
- dCTP + Uridine → dCDP + H+ + UMP in the cytosol. uridine kinase (dCTP:Uridine) (EC 2.7.1.48), encoded by QA3_RS13035.
- dUTP + Uridine → dUDP + H+ + UMP in the cytosol. uridine kinase (dUTP:Uridine) (EC 2.7.1.48), encoded by QA3_RS13035.
- dATP + Uridine → dADP + H+ + UMP in the cytosol. uridine kinase (dATP:Uridine) (EC 2.7.1.48), encoded by QA3_RS13035.
- dGTP + Uridine → dGDP + H+ + UMP in the cytosol. uridine kinase (dGTP:Uridine) (EC 2.7.1.48), encoded by QA3_RS13035.
- dTTP + Uridine → dTDP + H+ + UMP in the cytosol. uridine kinase (dTTP:Uridine) (EC 2.7.1.48), encoded by QA3_RS13035.
- alpha-D-Ribose 5-phosphate + uracil ⇌ H2O + Pseudouridine 5-phosphate in the cytosol. yUMP synthetase (EC 4.2.1.70), encoded by (QA3_RS04570 and (QA3_RS15385 or QA3_RS17025)) or (QA3_RS12310 and unknown gene and QA3_RS06475 and QA3_RS05465 and unknown genes.

Genes: 1151204.3.608_5.peg, 1151204.3.605_1.peg, 1151204.3.606_4.peg, 1151204.3.94_19.peg, 1151204.3.1148_8.peg, 1151204.3.1415_9.peg, 1151204.3.607_6.peg, 1151204.3.602_14.peg, 1151204.3.601_13.peg, QA3_RS13035, QA3_RS04570, QA3_RS15385, QA3_RS17025, QA3_RS12310, QA3_RS06475, QA3_RS05465

Subsystem: Pyrimidine synthesis